Citric acid cycle in Bifidobacterium angulatum DSM 20098
Subsystem of AGORA 1.03 Bifidobacterium angulatum DSM 20098, a genome-scale metabolic model of Bifidobacterium angulatum DSM 20098. It holds 16 reactions and 7 genes.

- Citrate <-> Isocitrate in the cytosol. Aconitase (EC 4.2.1.3), encoded by 518635.5.peg.740.
- cis-Aconitate + H2O <-> Isocitrate in the cytosol. aconitase (half-reaction B, Isocitrate hydro-lyase) (EC 4.2.1.3), encoded by 518635.5.peg.740.
- Isocitrate + NADP+ -> 2-Oxoglutarate + CO2 + NADPH in the cytosol. Isocitrate Dehydrogenase (NADP), encoded by 518635.5.peg.1000.
- Citrate <-> cis-Aconitate + H2O in the cytosol. aconitase (half-reaction A, Citrate hydro-lyase) (EC 4.2.1.3), encoded by 518635.5.peg.740.
- Citrate + CoA + H+ <-> Acetyl-CoA + H2O + Oxaloacetate in the cytosol. Oxaloacetate synthase, reversible, encoded by 518635.5.peg.510.
- (S)-malate(2-) + NAD+ <-> H+ + NADH + Oxaloacetate in the cytosol. Malate Dehydrogenase (EC 1.1.1.299, 1.1.1.37), no gene assigned.
- ATP + Oxaloacetate -> ADP + CO2 + Phosphoenolpyruvate in the cytosol. phosphoenolpyruvate carboxykinase (EC 4.1.1.49), no gene assigned.
- FADH2 + Ubiquinone-8 <-> FAD + Ubiquinol-8 in the cytosol. succinate dehyrdogenase, encoded by 518635.5.peg.1114 and 518635.5.peg.1115.
- Fumarate + Menaquinol 8 -> Menaquinone 8 + Succinate in the cytosol. fumarate reductase, encoded by 518635.5.peg.1114 and 518635.5.peg.1115.
- Menaquinone 8 + Succinate -> Fumarate + Menaquinol 8 in the cytosol. succinate dehydrogenase (irreversible) (menaquinone8), encoded by 518635.5.peg.1114 and 518635.5.peg.1115.
- 2-Demethylmenaquinol 8 + Fumarate -> 2-Demethylmenaquinone 8 + Succinate in the cytosol. fumarate reductase (EC 1.3.99.1), encoded by 518635.5.peg.1114 and 518635.5.peg.1115.
- FAD + Succinate <-> FADH2 + Fumarate in the cytosol. succinate dehydrogenase (EC 1.3.5.1), encoded by 518635.5.peg.1114 and 518635.5.peg.1115.
- Fumarate + Ubiquinol-8 -> Ubiquinone-8 + Succinate in the cytosol. fumarate reductase, no gene assigned.
- Ubiquinone-8 + Succinate -> Fumarate + Ubiquinol-8 in the cytosol. succinate dehydrogenase (irreversible), encoded by 518635.5.peg.1114 and 518635.5.peg.1115.
- Fumarate + H2O <-> (S)-malate(2-) in the cytosol. Fumarase (EC 4.2.1.2), no gene assigned.
- ATP + CoA + Succinate <-> ADP + phosphate + Succinyl-CoA in the cytosol. succinyl-CoA synthetase (ADP-forming) (EC 6.2.1.5), encoded by 518635.5.peg.961 and 518635.5.peg.962.

Genes: 518635.5.peg.740, 518635.5.peg.1114, 518635.5.peg.1115, 518635.5.peg.1000, 518635.5.peg.510, 518635.5.peg.961, 518635.5.peg.962